AGORA2 Enterococcus faecalis TX4248: Glycolysis/gluconeogenesis
Organism: Enterococcus faecalis TX4248
35 reactions and 69 genes.

- H2O + Salicin 6-phosphate => 2-(Hydroxymethyl)phenol + D-Glucose 6-phosphate in the cytosol. 6-phospho-beta-glucosidase (EC 3.2.1.86), encoded by HMPREF9498_RS09955 or HMPREF9498_RS07610 or HMPREF9498_RS09950 or WP_002360277.1 or HMPREF9498_RS17135 or WP_002364989.1 or WP_002356572.1 or WP_002365000.1 or HMPREF9498_RS19085 or HMPREF9498_RS10045 or HMPREF9498_RS18475 or WP_002364647.1 or WP_002357694.1 or WP_002355183.1.
- D-Glucose 6-phosphate <=> beta-D-glucose 6-phosphate in the cytosol. alpha-D-Glucose 6-phosphate ketol-isomerase (EC 5.3.1.9), encoded by WP_002365621.1 or HMPREF9498_RS19060.
- beta-D-glucose 6-phosphate <=> D-Fructose 6-phosphate in the cytosol. beta-D-Glucose 6-phosphate ketol-isomerase (EC 5.3.1.9), encoded by HMPREF9498_RS19060 or WP_002365621.1.
- ATP + D-Fructose 6-phosphate => ADP + D-Fructose 1,6-bisphosphate + H+ in the cytosol. Phosphofructokinase (EC 2.7.1.11), encoded by 749495.4.1669_22.peg.
- D-Fructose 1,6-bisphosphate <=> Dihydroxyacetone phosphate + Glyceraldehyde 3-phosphate in the cytosol. Fructose-Bisphosphate Aldolase (EC 4.1.2.13), encoded by 749495.4.803_5.peg.
- Dihydroxyacetone phosphate <=> Glyceraldehyde 3-phosphate in the cytosol. Triose-Phosphate Isomerase (EC 5.3.1.1), encoded by 749495.4.286_45.peg.
- Glyceraldehyde 3-phosphate + NAD+ + phosphate <=> 3-Phospho-D-glyceroyl phosphate + H+ + NADH in the cytosol. Glyceraldehyde-3-Phosphate Dehydrogenase (EC 1.2.1.12, 1.2.1.59), encoded by 749495.4.2918_11.peg.
- 3-Phospho-D-glyceroyl phosphate <=> 2,3-bisphosphonato-D-glycerate(5-) + H+ in the cytosol. Diphosphoglyceromutase (EC 5.4.2.4), encoded by HMPREF9498_RS17745.
- 3-Phospho-D-glycerate + ATP <=> 3-Phospho-D-glyceroyl phosphate + ADP in the cytosol. Phosphoglycerate Kinase (EC 2.7.2.3), encoded by 749495.4.285_30.peg.
- D-Fructose 1,6-bisphosphate + H2O => D-Fructose 6-phosphate + phosphate in the cytosol. Fructose-Bisphosphatase (EC 3.1.3.11), encoded by 749495.4.2944_9.peg.
- D-Glucose 6-phosphate <=> D-Fructose 6-phosphate in the cytosol. Glucose-6-Phosphate Isomerase (EC 5.3.1.9), encoded by 749495.4.2960_27.peg.
- beta D-Glucose 1-phosphate <=> beta-D-glucose 6-phosphate in the cytosol. phosphoglucomutase (EC 5.4.2.2), encoded by (HMPREF9498_RS16380 or WP_002355844.1 or HMPREF9498_RS04685 or WP_002402523.1) or (HMPREF9498_RS04685 or WP_002402523.1 or HMPREF9498_RS16380 or WP_002355844.1).
- D-Glucose 1-phosphate <=> D-Glucose 6-phosphate in the cytosol. Phosphoglucomutase (EC 5.4.2.2, 5.4.2.5, 5.4.2.8), encoded by (WP_002386142.1 or WP_002370434.1) or (HMPREF9498_RS16380 or WP_002355844.1 or HMPREF9498_RS04685 or WP_002402523.1).
- H2O + Salicin 6-phosphate => 2-(Hydroxymethyl)phenol + beta-D-glucose 6-phosphate in the cytosol. Salicin 6 phosphate glucohydrolase (EC 3.2.1.86), encoded by (WP_002356572.1 or WP_002364989.1 or HMPREF9498_RS09950 or HMPREF9498_RS09955 or HMPREF9498_RS07610 or WP_002360277.1 or HMPREF9498_RS17135 or WP_002357694.1 or WP_002355183.1 or HMPREF9498_RS19085 or WP_002365000.1 or HMPREF9498_RS18475 or HMPREF9498_RS10045 or WP_002364647.1) or (HMPREF9498_RS09950 or HMPREF9498_RS09955 or HMPREF9498_RS07610 or WP_002360277.1 or HMPREF9498_RS17135 or WP_002356572.1 or WP_002364989.1 or HMPREF9498_RS19085 or WP_002365000.1 or HMPREF9498_RS18475 or HMPREF9498_RS10045 or WP_002364647.1 or WP_002357694.1 or WP_002355183.1).
- Arbutin 6-phosphate + H2O => D-Glucose 6-phosphate + Hydroquinone in the cytosol. Arbutin 6-phosphate glucohydrolase (EC 3.2.1.86), encoded by WP_002360277.1 or HMPREF9498_RS09950 or HMPREF9498_RS09955 or HMPREF9498_RS07610 or HMPREF9498_RS17135 or WP_002364989.1 or WP_002356572.1 or WP_002365000.1 or HMPREF9498_RS19085 or WP_002364647.1 or HMPREF9498_RS10045 or HMPREF9498_RS18475 or WP_002357694.1 or WP_002355183.1.
- Arbutin 6-phosphate + H2O => beta-D-glucose 6-phosphate + Hydroquinone in the cytosol. Arbutin 6-phosphate glucohydrolase (EC 3.2.1.86), encoded by (WP_002360277.1 or HMPREF9498_RS09950 or HMPREF9498_RS09955 or HMPREF9498_RS07610 or HMPREF9498_RS17135 or WP_002364989.1 or WP_002356572.1 or WP_002365000.1 or HMPREF9498_RS19085 or WP_002364647.1 or HMPREF9498_RS18475 or HMPREF9498_RS10045 or WP_002357694.1 or WP_002355183.1) or (WP_002364989.1 or WP_002356572.1 or HMPREF9498_RS17135 or HMPREF9498_RS09950 or HMPREF9498_RS09955 or HMPREF9498_RS07610 or WP_002360277.1 or WP_002355183.1 or WP_002357694.1 or HMPREF9498_RS18475 or HMPREF9498_RS10045 or WP_002364647.1 or HMPREF9498_RS19085 or WP_002365000.1).
- alpha-D-Hexose 1-phosphate <=> alpha-D-Hexose 6-phosphate in the cytosol. alpha-D-Hexose 1-phosphate 1,6-phosphomutase, encoded by WP_002402523.1 or HMPREF9498_RS04685 or WP_002355844.1 or HMPREF9498_RS16380.
- Ethanol + NAD+ <=> Acetaldehyde + H+ + NADH in the cytosol. alcohol dehydrogenase (ethanol) (EC 1.1.1.1, 1.1.1.71), encoded by (HMPREF9498_RS04410 or HMPREF9498_RS11320 or WP_002357501.1 or WP_002365378.1 or HMPREF9498_RS18340) or (WP_002357501.1 or HMPREF9498_RS11320 or HMPREF9498_RS18340 or WP_002365378.1 or HMPREF9498_RS04410).
- Acetaldehyde + H2O + NAD+ => Acetate + 2 H+ + NADH in the cytosol. Aldehyde Dehydrogenase (Acetaldehyde, NAD) (EC 1.2.1.3, 1.2.1.5), encoded by WP_002361555.1.
- Acetate + ATP + CoA => Acetyl-CoA + AMP + Diphosphate in the cytosol. Acetyl Coenzyme A Synthetase (EC 6.2.1.1), no gene assigned.
- S-Acetyldihydrolipoamide + CoA <=> Acetyl-CoA + dihydrolipoamide in the cytosol. pyruvate dehydrogenase (dihydrolipoamide) reversible (EC 2.3.1.12), encoded by HMPREF9498_RS19370.
- dihydrolipoamide + NAD+ => H+ + lipoamide + NADH in the cytosol. pyruvate dehydrogenase (dihydrolipoamide dehydrogenase) (EC 1.8.1.4), encoded by HMPREF9498_RS11540 or HMPREF9498_RS19365 or HMPREF9498_RS13435.
- 6-Phospho-beta-D-glucosyl-(1,4)-D-glucose + H2O => D-Glucose 6-phosphate + D-glucose in the cytosol. 6-phospho-beta-glucosidase (EC 3.2.1.86), encoded by (WP_002356572.1 or WP_002364989.1 or HMPREF9498_RS17135 or WP_002360277.1 or HMPREF9498_RS07610 or HMPREF9498_RS09955 or HMPREF9498_RS09950 or WP_002355183.1 or WP_002357694.1 or WP_002364647.1 or HMPREF9498_RS18475 or HMPREF9498_RS10045 or HMPREF9498_RS19085 or WP_002365000.1) or (WP_002364647.1 or HMPREF9498_RS10045 or HMPREF9498_RS18475 or HMPREF9498_RS19085 or WP_002365000.1 or WP_002355183.1 or WP_002357694.1 or HMPREF9498_RS17135 or WP_002360277.1 or HMPREF9498_RS09955 or HMPREF9498_RS07610 or HMPREF9498_RS09950 or WP_002356572.1 or WP_002364989.1).
- beta D-glucose <=> D-glucose in the cytosol. aldose 1-epimerase (glucose), reversible (EC 5.1.3.3), encoded by HMPREF9498_RS04680 or WP_002391795.1 or HMPREF9498_RS11150.
- ATP + D-glucose => ADP + D-Glucose 6-phosphate + H+ in the cytosol. Hexokinase (D-Glucose:ATP) (EC 2.7.1.1, 2.7.1.2), encoded by HMPREF9498_RS10905 or WP_002356333.1.
- D-Glycerate 2-phosphate <=> H2O + Phosphoenolpyruvate in the cytosol. Enolase (EC 4.2.1.11), encoded by 749495.4.287_3.peg.
- ADP + H+ + Phosphoenolpyruvate => ATP + Pyruvate in the cytosol. Pyruvate Kinase (EC 2.7.1.40), encoded by 749495.4.1670_36.peg.
- L-lactate + NAD+ <=> H+ + NADH + Pyruvate in the cytosol. L-Lactate Dehydrogenase (EC 1.1.1.27), encoded by (WP_002358635.1 or HMPREF9498_RS05515 or HMPREF9498_RS06940 or WP_002356251.1) or (HMPREF9498_RS06940 or WP_002356251.1 or WP_002358635.1 or HMPREF9498_RS05515).
- ATP + phosphate + Pyruvate => AMP + H+ + Phosphoenolpyruvate + Diphosphate in the cytosol. Pyruvate,phosphate dikinase. (EC 2.7.9.1), encoded by WP_002364650.1 or HMPREF9498_RS12385.
- ATP + D-Fructose 1-phosphate => ADP + D-Fructose 1,6-bisphosphate + H+ in the cytosol. fructose-1-phosphate kinase (EC 2.7.1.56), encoded by ((HMPREF9498_RS12755 or WP_002361246.1 or HMPREF9498_RS12970 or WP_002363177.1) and (HMPREF9498_RS06295 or HMPREF9498_RS10990 or WP_002363040.1 or WP_002402186.1 or HMPREF9498_RS12755)) or (WP_002386588.1 or HMPREF9498_RS11155).
- ATP + beta D-glucose => ADP + beta-D-glucose 6-phosphate + H+ in the cytosol. ATPD-glucose 6-phosphotransferase (EC 2.7.1.1), encoded by HMPREF9498_RS10905 or WP_002356333.1.
- 3-Phospho-D-erythronate <=> H2O + Phosphoenol-4-deoxy-3-tetrulosonate in the cytosol. 3-Phospho-D-erythronate hydro-lyase, encoded by HMPREF9498_RS07335 or WP_002364942.1.
- ATP + D-Tagatose 6-phosphate => ADP + H+ + D-Tagatose 1,6-biphosphate in the cytosol. Phosphofructokinase (EC 2.7.1.11), encoded by ((WP_002361246.1 or HMPREF9498_RS12755 or HMPREF9498_RS12970 or WP_002363177.1) and (WP_002402186.1 or HMPREF9498_RS12755 or HMPREF9498_RS10990 or HMPREF9498_RS06295 or WP_002363040.1)) or HMPREF9498_RS12485 or HMPREF9498_RS13075 or (WP_002386588.1 or HMPREF9498_RS11155).
- D-Glycerate 2-phosphate <=> 3-Phospho-D-glycerate in the cytosol. Phosphoglycerate Mutase (EC 5.4.2.1, 5.4.2.11, 5.4.2.12), encoded by 749495.4.1134_33.peg or 749495.4.513_33.peg.
- D-Glyceraldehyde + H2O + NAD+ <=> D-glycerate + 2 H+ + NADH in the cytosol. D-Glyceraldehyde:NAD+ Oxidoreductase Ec:1.2.1.3, encoded by WP_002361555.1.

Genes: HMPREF9498_RS09955, HMPREF9498_RS07610, HMPREF9498_RS09950, WP_002360277.1, HMPREF9498_RS17135, WP_002364989.1, WP_002356572.1, WP_002365000.1, HMPREF9498_RS19085, HMPREF9498_RS10045, HMPREF9498_RS18475, WP_002364647.1, WP_002357694.1, WP_002355183.1, WP_002402523.1, HMPREF9498_RS04685, WP_002355844.1, HMPREF9498_RS16380, HMPREF9498_RS04410, HMPREF9498_RS11320, WP_002357501.1, WP_002365378.1, HMPREF9498_RS18340, WP_002361555.1, HMPREF9498_RS17745, 749495.4.287_3.peg, 749495.4.803_5.peg, 749495.4.2944_9.peg, HMPREF9498_RS12755, WP_002361246.1, HMPREF9498_RS12970, WP_002363177.1, HMPREF9498_RS06295, HMPREF9498_RS10990, WP_002363040.1, WP_002402186.1, WP_002386588.1, HMPREF9498_RS11155, WP_002365621.1, HMPREF9498_RS19060, HMPREF9498_RS04680, WP_002391795.1, HMPREF9498_RS11150, 749495.4.2918_11.peg, HMPREF9498_RS10905, WP_002356333.1, WP_002358635.1, HMPREF9498_RS05515, HMPREF9498_RS06940, WP_002356251.1, HMPREF9498_RS19370, HMPREF9498_RS11540, HMPREF9498_RS19365, HMPREF9498_RS13435, HMPREF9498_RS07335, WP_002364942.1, 749495.4.1669_22.peg, HMPREF9498_RS12485, HMPREF9498_RS13075, 749495.4.2960_27.peg, 749495.4.285_30.peg, 749495.4.1134_33.peg, 749495.4.513_33.peg, WP_002386142.1, WP_002370434.1, WP_002364650.1, HMPREF9498_RS12385, 749495.4.1670_36.peg, 749495.4.286_45.peg